2676754.3 (emmamglass/bacterialvaginosis_interactions): Alanine, aspartate and glutamate metabolism
Organism: Bifidobacteriaceae bacterium NR002
11 reactions and 14 genes.
The model file names no subsystems; reactions are grouped by the subsystem or pathway that their identifiers have in BiGG, VMH, KEGG or MetaCyc, so a group may be only a fragment of its pathway.
The model names genes by KEGG entries, such as gvh:HMPREF9231_0963. These are probably homologs, not this organism's own genes.

1. ARGSS (rxn27717_c), EC 6.3.4.5
   L-Aspartate + Citrulline + ATP → L-Argininosuccinate + PPi + AMP + 2 H+  (cytosol)
   Genes: gvh:HMPREF9231_0963

2. 2-(Nomega-L-arginino)succinate arginine-lyase (fumarate-forming) (rxn27716_c), EC 4.3.2.1
   L-Argininosuccinate ⇌ L-Arginine + Fumarate  (cytosol)
   Genes: gva:HMPREF0424_0675

3. Aspartate Racemase (rxn00348_c), EC 5.1.1.13
   L-Aspartate ⇌ D-Aspartate  (cytosol)
   Genes: gva:HMPREF0424_0465

4. Glutamate-Ammonia Ligase (rxn19836_c), EC 6.3.1.2
   ATP + NH3 + L-Glutamate → ADP + Phosphate + L-Glutamine + H+  (cytosol)
   Genes: gva:HMPREF0424_1140 or gva:HMPREF0424_1112

5. Glucosamine--Fructose-6-Phosphate Aminotransferase (Isomerizing) (rxn32371_c), EC 2.6.1.16
   L-Glutamine + D-fructose-6-phosphate ⇌ L-Glutamate + D-Glucosamine phosphate  (cytosol)
   Genes: gva:HMPREF0424_1065

6. 2-oxoglutarate-glutamate aminotransferase (rxn30355_c), EC 2.6.1.1
   2-Oxoglutarate + L-Aspartate ⇌ Oxaloacetate + L-Glutamate  (cytosol)
   Genes: gva:HMPREF0424_1220

7. ALT (rxn38029_c), EC 2.6.1.2
   2-Oxoglutarate + L-Alanine ⇌ Pyruvate + L-Glutamate  (cytosol)
   Genes: gva:HMPREF0424_1311 or gva:HMPREF0424_0819

8. GOGAT (rxn27889_c), EC 1.4.1.13
   NADP + 2 L-Glutamate ⇌ NADPH + 2-Oxoglutarate + L-Glutamine + H+  (cytosol)
   Genes: mcg:GL4_3123

9. Glutamate Dehydrogenase 2 (rxn27887_c), EC 1.4.1.3, 1.4.1.4
   H2O + NADP + L-Glutamate ⇌ NADPH + NH3 + 2-Oxoglutarate + H+  (cytosol)
   Genes: mcg:GL4_3123

10. GLUN (rxn30680_c), EC 3.5.1.2, 3.5.1.38, 6.3.5.4
   H2O + L-Glutamine → NH3 + L-Glutamate  (cytosol)
   Genes: gva:HMPREF0424_0917 or gva:HMPREF0424_0918 or haxi:HAALTHF_04080n

11. AS (rxn38046_c), EC 6.3.5.4
   H2O + ATP + L-Aspartate + L-Glutamine → L-Asparagine + PPi + AMP + L-Glutamate + 2 H+  (cytosol)
   Genes: gva:HMPREF0424_0474